One subsystem of AGORA2 Escherichia coli KTE20, a genome-scale metabolic model of Escherichia coli KTE20, version 2.01: 29 reactions and 32 genes.

- chorismate + L-glutamine => 4-amino-4-deoxychorismate + L-glutamate in the cytosol. 4-amino-4-deoxychorismate synthase (EC 2.6.1.85), encoded by 1169339.3.2507_22.peg or 1169339.3.4415_21.peg.
- 4-amino-4-deoxychorismate => 4-Aminobenzoate + proton + Pyruvate in the cytosol. 4-aminobenzoate synthase (EC 4.1.3.38), encoded by 1169339.3.1436.peg.
- 2-Amino-4-hydroxy-6-hydroxymethyl-7,8-dihydropteridine + 4-Aminobenzoate => Dihydropteroate + Water in the cytosol. dihydropteroate synthase (EC 2.5.1.15), encoded by (WE7_RS14580 or WP_001521396.1) or WP_001522761.1.
- ATP + Dihydropteroate + L-glutamate => ADP + 7,8-Dihydrofolate + proton + hydrogenphosphate in the cytosol. dihydrofolate synthase (EC 6.3.2.12), encoded by 1169339.3.3182_11_19.peg.
- 7,8-Dihydrofolate + Nicotinamide adenine dinucleotide phosphate <=> Folate + Nicotinamide adenine dinucleotide phosphate - reduced in the cytosol. dihydrofolate reductase (EC 1.5.1.3), encoded by WE7_RS01320 or (WE7_RS25110 or WP_000624375.1).
- 7,8-Dihydrofolate + proton + Nicotinamide adenine dinucleotide phosphate - reduced <=> Nicotinamide adenine dinucleotide phosphate + 5,6,7,8-Tetrahydrofolate in the cytosol. Dihydrofolate Reductase (EC 1.5.1.3), encoded by 1169339.3.227_12.peg.
- 5-formyltetrahydrofolate(2-) + L-glutamate <=> proton + N-Formyl-L-glutamate + 5,6,7,8-Tetrahydrofolate in the cytosol. 5-Formyltetrahydrofolate:L-glutamate N-formiminotransferase, encoded by WP_000004456.1 or WE7_RS14025.
- ATP + L-glutamate + 5,6,7,8-Tetrahydrofolate => ADP + proton + hydrogenphosphate + Tetrahydrofolyl-[Glu](2) in the cytosol. TetrahydrofolateL-glutamate gamma-ligase (ADP-forming) (EC 6.3.2.17), encoded by 1169339.3.3182_11_19.peg.
- 5-Formiminotetrahydrofolate + L-glutamate <=> N-Formimidoyl-L-glutamate + proton + 5,6,7,8-Tetrahydrofolate in the cytosol. Glutamate formiminotransferase (EC 2.1.2.5) @ Glutamate formyltransferase, encoded by WP_000004456.1 or WE7_RS14025.
- Glycine + Nicotinamide adenine dinucleotide + 5,6,7,8-Tetrahydrofolate => Carbon dioxide + 5,10-Methylenetetrahydrofolate + Nicotinamide adenine dinucleotide - reduced + Ammonium in the cytosol. Glycine Cleavage System (EC 2.1.2.10), encoded by WP_001521042.1 or WE7_RS18535.
- 5-Methyltetrahydrofolate + Nicotinamide adenine dinucleotide phosphate <=> 2 proton + 5,10-Methylenetetrahydrofolate + Nicotinamide adenine dinucleotide phosphate - reduced in the cytosol. methylenetetrahydrofolate reductase NADPH2 (EC 1.5.1.20), encoded by WE7_RS10375 or WP_000007512.1.
- 5,10-Methylenetetrahydrofolate + Nicotinamide adenine dinucleotide phosphate <=> 5,10-Methenyltetrahydrofolate + Nicotinamide adenine dinucleotide phosphate - reduced in the cytosol. Methylenetetrahydrofolate Dehydrogenase (NADP) (EC 1.5.1.5), encoded by WE7_RS22555 and WE7_RS22555.
- 5-formyltetrahydrofolate(2-) + proton <=> Water + 5,10-Methenyltetrahydrofolate in the cytosol. aminomethyltransferase, encoded by WE7_RS18535 or WP_001521042.1.
- Water + 5,10-Methenyltetrahydrofolate <=> 10-Formyltetrahydrofolate + proton in the cytosol. Methenyltetrahydrofolate Cyclohydrolase (EC 3.5.4.9), encoded by WE7_RS22555 and WE7_RS22555.
- 10-Formyltetrahydrofolate + ATP + 4 L-glutamate => 10-formyltetrahydrofolate-[Glu](5) + ADP + 3 Water + proton + hydrogenphosphate in the cytosol. Folylpolyglutamate Synthetase (10Fthf) (EC 6.3.2.17), encoded by WE7_RS19425 and WE7_RS19425.
- 10-Formyltetrahydrofolate + Water => Formate + proton + 5,6,7,8-Tetrahydrofolate in the cytosol. formyltetrahydrofolate deformylase (EC 3.5.1.10), encoded by WP_000555849.1 or WE7_RS04645.
- N2-Formyl-N1-(5-phospho-D-ribosyl)glycinamide + 2 proton + 5,6,7,8-Tetrahydrofolate <=> N1-(5-Phospho-D-ribosyl)glycinamide + Water + 5,10-Methenyltetrahydrofolate in the cytosol. rxn03005, encoded by WP_001521042.1 or WE7_RS18535.
- 2-Amino-4-hydroxy-6-hydroxymethyl-7,8-dihydropteridine diphosphate + 4-Aminobenzoate => Dihydropteroate + Diphosphate in the cytosol. dihydropteroate synthase (EC 2.5.1.15), encoded by 1169339.3.4240.peg.
- 7,8-dihydroneopterin 3-triphosphate(4-) + 3 Water => Dihydroneopterin + 2 proton + 3 hydrogenphosphate in the cytosol. alkaline phosphatase (Dihydroneopterin) (EC 3.1.3.1), encoded by WP_001521983.1 or WE7_RS23315.
- Dihydroneopterin => 2-Amino-4-hydroxy-6-hydroxymethyl-7,8-dihydropteridine + glycolaldehyde in the cytosol. dihydroneopterin aldolase (EC 4.1.2.25), encoded by 1169339.3.4122_7.peg.
- 2-Amino-4-hydroxy-6-hydroxymethyl-7,8-dihydropteridine + ATP => 2-Amino-4-hydroxy-6-hydroxymethyl-7,8-dihydropteridine diphosphate + AMP + proton in the cytosol. 2-amino-4-hydroxy-6-hydroxymethyldihydropteridine diphosphokinase (EC 2.7.6.3), encoded by 1169339.3.325.peg.
- meso-2,6-Diaminoheptanedioate + Water + Nicotinamide adenine dinucleotide phosphate <=> proton + L-2-Amino-6-oxopimelate + Nicotinamide adenine dinucleotide phosphate - reduced + Ammonium in the cytosol. Meso-diaminopimelate D-dehydrogenase (EC 1.4.1.16), encoded by 1169339.3.3724.peg.
- 7,8-dihydroneopterin 3-triphosphate(4-) + Water => Dihydroneopterin monophosphate + proton + Diphosphate in the cytosol. Dihydroneopterin triphosphate pyrophosphatase (EC 3.6.1.-), no gene assigned.
- Dihydroneopterin monophosphate + Water => Dihydroneopterin + hydrogenphosphate in the cytosol. Dihydroneopterin monophosphate dephosphorylase (EC 3.6.1.-), no gene assigned.
- 5-formyltetrahydrofolate(2-) + ATP => ADP + 5,10-Methenyltetrahydrofolate + hydrogenphosphate in the cytosol. 5-Formethyltetrahydrofolate Cyclo-Ligase (EC 6.3.3.2), encoded by WP_001521238.1 or WE7_RS16430.
- GTP + Water => Formamidopyrimidine nucleoside triphosphate in the cytosol. GTP 7, 8-8, 9-Dihydrolase (EC 3.5.4.16), encoded by WE7_RS20220 or (WE7_RS11780 or WP_001065714.1).
- Formamidopyrimidine nucleoside triphosphate + Water => 2,5-Diaminopyrimidine nucleoside triphosphate + Formate + proton in the cytosol. Formamidopyrimidine Nucleoside Triphosphate 7, 8-8, 9-Dihydrolase (EC 3.5.4.16), encoded by WE7_RS20220 or (WP_001065714.1 or WE7_RS11780).
- 2,5-Diaminopyrimidine nucleoside triphosphate => 2,5-Diamino-6-(5-triphosphoryl-3,4-trihydroxy-2-oxopentyl)- amino-4-oxopyrimidine in the cytosol. GTP 7, 8-8, 9-Dihydrolase (EC 3.5.4.16), encoded by WE7_RS20220 or (WP_001065714.1 or WE7_RS11780).
- 7,8-dihydroneopterin 3-triphosphate(4-) + Water => 2,5-Diamino-6-(5-triphosphoryl-3,4-trihydroxy-2-oxopentyl)- amino-4-oxopyrimidine in the cytosol. 2-Amino-4-Hydroxy-6- (Erythro-1, 2, 3-Trihydroxypropyl) Dihydropteridine Triphosphate 7, 8-8, 9-Dihydrolase (EC 3.5.4.16), encoded by WE7_RS20220 or (WP_001065714.1 or WE7_RS11780).

Genes: WP_000004456.1, WE7_RS14025, 1169339.3.1436.peg, 1169339.3.2507_22.peg, 1169339.3.4415_21.peg, WP_001521983.1, WE7_RS23315, 1169339.3.3724.peg, WE7_RS01320, WE7_RS25110, WP_000624375.1, 1169339.3.227_12.peg, 1169339.3.3182_11_19.peg, 1169339.3.4122_7.peg, WE7_RS14580, WP_001521396.1, WP_001522761.1, 1169339.3.4240.peg, WE7_RS18535, WP_001521042.1, WE7_RS19425, WP_001521238.1, WE7_RS16430, WP_000555849.1, WE7_RS04645, 1169339.3.325.peg, WE7_RS10375, WP_000007512.1, WE7_RS22555, WE7_RS20220, WE7_RS11780, WP_001065714.1

Subsystem: Folate metabolism